A KEGG organism pathway
Organism: Roseovarius rhodophyticola (Prokaryotes > Bacteria > Alphaproteobacteria > Roseovarius)
Projected from a reference pathway through KEGG orthologs, so not all of it need apply to this organism.
Only part of this genome's gene assignments is listed here.

[Reaction sequence 1]
1) (S)-Malate <=> Pyruvate + CO2. (S)-Malate + NADP+ <=> Pyruvate + CO2 + NADPH + H+ (R00216, EC 1.1.1.40). Catalysed by malate dehydrogenase (oxaloacetate-decarboxylating)(NADP+): RZS32_012540.
2) Pyruvate <=> Phosphoenolpyruvate. ATP + Pyruvate + Orthophosphate <=> AMP + Phosphoenolpyruvate + Diphosphate (R00206, EC 2.7.9.1). Catalysed by pyruvate, orthophosphate dikinase: ppdK (RZS32_000900).

[Reaction sequence 2 (genes listed for only part of it)]
1) beta-D-Glucose 6-phosphate <=> D-Glucono-1,5-lactone 6-phosphate. beta-D-Glucose 6-phosphate + NADP+ <=> D-Glucono-1,5-lactone 6-phosphate + NADPH + H+ (R02736, EC 1.1.1.363, 1.1.1.49). Catalysed by glucose-6-phosphate 1-dehydrogenase: zwf (RZS32_015485). Alternatively: beta-D-Glucose 6-phosphate + NAD+ <=> D-Glucono-1,5-lactone 6-phosphate + NADH + H+ (R10907, EC 1.1.1.363). Catalysed by glucose-6-phosphate 1-dehydrogenase: zwf.
2) D-Glucono-1,5-lactone 6-phosphate <=> 6-Phospho-D-gluconate. Reaction R02035.
3) 6-Phospho-D-gluconate <=> D-Ribulose 5-phosphate. 6-Phospho-D-gluconate + NADP+ <=> D-Ribulose 5-phosphate + CO2 + NADPH + H+ (R01528, EC 1.1.1.44). Catalysed by 6-phosphogluconate dehydrogenase: gndA (RZS32_004145). Alternatively: 6-Phospho-D-gluconate + NAD+ <=> D-Ribulose 5-phosphate + CO2 + NADH + H+ (R10221, EC 1.1.1.343). Catalysed by 6-phosphogluconate dehydrogenase: gndA.
4) D-Ribulose 5-phosphate <=> D-Xylulose 5-phosphate (R01529, EC 5.1.3.1). Catalysed by ribulose-phosphate 3-epimerase: rpe (RZS32_004720).
5) From the product of step 3: D-Ribulose 5-phosphate <=> D-Ribose 5-phosphate. D-Ribose 5-phosphate <=> D-Ribulose 5-phosphate (R01056, EC 5.3.1.6). Catalysed by ribose 5-phosphate isomerase A: rpiA (RZS32_007175).
6) D-Ribose 5-phosphate + D-Xylulose 5-phosphate <=> Sedoheptulose 7-phosphate + D-Glyceraldehyde 3-phosphate. Sedoheptulose 7-phosphate + D-Glyceraldehyde 3-phosphate <=> D-Ribose 5-phosphate + D-Xylulose 5-phosphate (R01641, EC 2.2.1.1). Catalysed by transketolase: tkt (RZS32_017315).
7) Sedoheptulose 7-phosphate + D-Glyceraldehyde 3-phosphate <=> D-Erythrose 4-phosphate + D-Fructose 6-phosphate. Reaction R08575.
8) D-Erythrose 4-phosphate + D-Xylulose 5-phosphate <=> D-Fructose 6-phosphate + D-Glyceraldehyde 3-phosphate. D-Fructose 6-phosphate + D-Glyceraldehyde 3-phosphate <=> D-Erythrose 4-phosphate + D-Xylulose 5-phosphate (R01067, EC 2.2.1.1). Catalysed by transketolase: tkt.
9) D-Fructose 6-phosphate <=> alpha-D-Glucose 6-phosphate. alpha-D-Glucose 6-phosphate <=> D-Fructose 6-phosphate (R13199, EC 5.3.1.9). Catalysed by glucose-6-phosphate isomerase: pgi (RZS32_015495).
10) alpha-D-Glucose 6-phosphate <=> beta-D-Glucose 6-phosphate (R02739, EC 5.3.1.9). Catalysed by glucose-6-phosphate isomerase: pgi.

[Reaction sequence 3 (genes listed for only part of it)]
1) Acetyl-CoA <=> Pyruvate. 2 Reduced ferredoxin + Acetyl-CoA + CO2 + 2 H+ <=> 2 Oxidized ferredoxin + Pyruvate + CoA (R01196, EC 1.2.7.1). Catalysed by pyruvate ferredoxin oxidoreductase alpha subunit: RZS32_002800; pyruvate ferredoxin oxidoreductase beta subunit: RZS32_002790.
2) Pyruvate <=> Phosphoenolpyruvate. Reaction R00206 (ppdK), as in step 2 of reaction sequence 1.
3) Phosphoenolpyruvate <=> Oxaloacetate. Reaction R00345.
  Alternative to steps 2-3: Pyruvate <=> Oxaloacetate. ATP + Pyruvate + HCO3- <=> ADP + Orthophosphate + Oxaloacetate (R00344, EC 6.4.1.1). Catalysed by pyruvate carboxylase: pyc (RZS32_002910).
4) Oxaloacetate <=> (S)-Malate. (S)-Malate + NAD+ <=> Oxaloacetate + NADH + H+ (R00342, EC 1.1.1.37). Catalysed by malate dehydrogenase: mdh (RZS32_006825).
5) (S)-Malate <=> Fumarate. (S)-Malate <=> Fumarate + H2O (R01082, EC 4.2.1.2). Catalysed by fumarate hydratase, class II: fumC (RZS32_017095).
6) Fumarate <=> Succinate. Quinone + Succinate <=> Hydroquinone + Fumarate (R02164, EC 1.3.5.1). Catalysed by succinate dehydrogenase flavoprotein subunit: sdhA (RZS32_006870); succinate dehydrogenase cytochrome b subunit: sdhC (RZS32_006860); succinate dehydrogenase membrane anchor subunit: sdhD (RZS32_006865); succinate dehydrogenase subunit D: sdhC (RZS32_002290).
7) Succinate <=> Succinyl-CoA. ATP + Succinate + CoA <=> ADP + Orthophosphate + Succinyl-CoA (R00405, EC 6.2.1.5). Catalysed by succinyl-CoA synthetase beta subunit: sucC (RZS32_006815).
8) Succinyl-CoA <=> 2-Oxoglutarate. Reaction R01197.
9) 2-Oxoglutarate <=> Isocitrate. Isocitrate + NADP+ <=> 2-Oxoglutarate + CO2 + NADPH + H+ (R00267, EC 1.1.1.42). Catalysed by isocitrate dehydrogenase: RZS32_011455.
10) Isocitrate <=> cis-Aconitate. Isocitrate <=> cis-Aconitate + H2O (R01900, EC 4.2.1.3). Catalysed by aconitate hydratase A / 2-methylisocitrate dehydratase: acnA (RZS32_005000).
11) cis-Aconitate <=> Citrate. Citrate <=> cis-Aconitate + H2O (R01325, EC 4.2.1.3). Catalysed by aconitate hydratase A / 2-methylisocitrate dehydratase: acnA.
12) Citrate <=> (3S)-Citryl-CoA. Reaction R01322.
13) (3S)-Citryl-CoA <=> Oxaloacetate + Acetyl-CoA. Reaction R00354.

[Reaction sequence 4 (genes listed for only part of it)]
1) CO2 + D-Ribulose 1,5-bisphosphate <=> 3-Phospho-D-glycerate. Reaction R00024.
2) 3-Phospho-D-glycerate <=> 3-Phospho-D-glyceroyl phosphate. ATP + 3-Phospho-D-glycerate <=> ADP + 3-Phospho-D-glyceroyl phosphate (R01512, EC 2.7.2.3). Catalysed by phosphoglycerate kinase: RZS32_014450.
3) 3-Phospho-D-glyceroyl phosphate <=> D-Glyceraldehyde 3-phosphate. D-Glyceraldehyde 3-phosphate + Orthophosphate + NAD+ <=> 3-Phospho-D-glyceroyl phosphate + NADH + H+ (R01061, EC 1.2.1.12). Catalysed by glyceraldehyde 3-phosphate dehydrogenase (phosphorylating): gap (RZS32_017345).
4) D-Glyceraldehyde 3-phosphate <=> Glycerone phosphate (R01015, EC 5.3.1.1). Catalysed by triosephosphate isomerase (TIM): tpiA (RZS32_018215).
5) D-Glyceraldehyde 3-phosphate + Glycerone phosphate <=> D-Fructose 1,6-bisphosphate. Reaction R01068.
6) D-Fructose 1,6-bisphosphate <=> D-Fructose 6-phosphate. D-Fructose 1,6-bisphosphate + H2O <=> D-Fructose 6-phosphate + Orthophosphate (R00762, EC 3.1.3.11). Catalysed by fructose-1,6-bisphosphatase II / sedoheptulose-1,7-bisphosphatase: glpX (RZS32_012915).
7) D-Fructose 6-phosphate + D-Glyceraldehyde 3-phosphate <=> D-Erythrose 4-phosphate + D-Xylulose 5-phosphate. Reaction R01067 (tkt), as in step 8 of reaction sequence 2.
8) D-Erythrose 4-phosphate + Glycerone phosphate <=> Sedoheptulose 1,7-bisphosphate. Reaction R01829.
9) From the product of step 7: D-Erythrose 4-phosphate + D-Fructose 6-phosphate <=> Sedoheptulose 7-phosphate + D-Glyceraldehyde 3-phosphate. Reaction R08575.
10) From the product of step 8: Sedoheptulose 1,7-bisphosphate <=> Sedoheptulose 7-phosphate. Sedoheptulose 1,7-bisphosphate + H2O <=> Sedoheptulose 7-phosphate + Orthophosphate (R01845, EC 3.1.3.11, 3.1.3.37). Catalysed by fructose-1,6-bisphosphatase II / sedoheptulose-1,7-bisphosphatase: glpX.
11) Sedoheptulose 7-phosphate + D-Glyceraldehyde 3-phosphate <=> D-Ribose 5-phosphate + D-Xylulose 5-phosphate. Reaction R01641 (tkt), as in step 6 of reaction sequence 2.
12) D-Ribose 5-phosphate <=> D-Ribulose 5-phosphate. Reaction R01056 (rpiA), as in step 5 of reaction sequence 2.
13) From the product of step 11: D-Xylulose 5-phosphate <=> D-Ribulose 5-phosphate. Reaction R01529 (rpe), as in step 4 of reaction sequence 2.
14) D-Ribulose 5-phosphate <=> D-Ribulose 1,5-bisphosphate. Reaction R01523.

[Further reactions]
  Acetyl-CoA <=> Malonyl-CoA. ATP + Acetyl-CoA + HCO3- <=> ADP + Orthophosphate + Malonyl-CoA (R00742, EC 6.4.1.2). Catalysed by acetyl-CoA carboxylase carboxyl transferase subunit beta: accD (RZS32_005355); acetyl-CoA carboxylase biotin carboxyl carrier protein: accB (RZS32_014265).
  Propenoyl-CoA <=> Propanoyl-CoA. Propanoyl-CoA + NADP+ <=> Propenoyl-CoA + NADPH + H+ (R00919, EC 1.3.1.-). Catalysed by acrylyl-CoA reductase (NADPH): acuI (RZS32_014665).
  (S)-Methylmalonyl-CoA <=> (R)-Methylmalonyl-CoA. (R)-Methylmalonyl-CoA <=> (S)-Methylmalonyl-CoA (R02765, EC 5.1.99.1). Catalysed by methylmalonyl-CoA/ethylmalonyl-CoA epimerase: mce (RZS32_011430).
  (R)-Methylmalonyl-CoA <=> Succinyl-CoA (R00833, EC 5.4.99.2). Catalysed by methylmalonyl-CoA mutase: scpA (RZS32_000585).
  L-Malyl-CoA <=> Acetyl-CoA + Glyoxylate (R00473, EC 4.1.3.24). Catalysed by malyl-CoA/(S)-citramalyl-CoA lyase: RZS32_005725.
  Propanoyl-CoA <=> L-erythro-3-Methylmalyl-CoA. Propanoyl-CoA + Glyoxylate <=> L-erythro-3-Methylmalyl-CoA (R00934, EC 4.1.3.24). Catalysed by malyl-CoA/(S)-citramalyl-CoA lyase: RZS32_005725.
  (3S)-Citramalyl-CoA <=> Acetyl-CoA + Pyruvate (R00237, EC 4.1.3.25). Catalysed by malyl-CoA/(S)-citramalyl-CoA lyase: RZS32_005725.
  (S)-3-Hydroxybutanoyl-CoA <=> Acetoacetyl-CoA. (S)-3-Hydroxybutanoyl-CoA + NAD+ <=> Acetoacetyl-CoA + NADH + H+ (R01975, EC 1.1.1.35). Catalysed by 3-hydroxyacyl-CoA dehydrogenase: RZS32_013845.
  Crotonoyl-CoA <=> (2S)-Ethylmalonyl-CoA. (2S)-Ethylmalonyl-CoA + NADP+ <=> Crotonoyl-CoA + CO2 + NADPH + H+ (R09291, EC 1.3.1.85). Catalysed by crotonyl-CoA carboxylase/reductase: ccrA (RZS32_009270).
  (2S)-Ethylmalonyl-CoA <=> (2R)-Ethylmalonyl-CoA (R09979, EC 5.1.99.1). Catalysed by methylmalonyl-CoA/ethylmalonyl-CoA epimerase: mce.
  Oxaloacetate + Acetyl-CoA <=> Citrate. Citrate + CoA <=> Acetyl-CoA + H2O + Oxaloacetate (R00351, EC 2.3.3.1). Catalysed by citrate synthase: gltA (RZS32_017760).
  Isocitrate <=> Oxalosuccinate. Isocitrate + NADP+ <=> Oxalosuccinate + NADPH + H+ (R01899, EC 1.1.1.42). Catalysed by isocitrate dehydrogenase: RZS32_011455.
  Oxalosuccinate <=> 2-Oxoglutarate. Oxalosuccinate <=> 2-Oxoglutarate + CO2 (R00268, EC 1.1.1.42). Catalysed by isocitrate dehydrogenase: RZS32_011455.
  2-Oxoglutarate <=> L-Glutamate. L-Glutamate + NADP+ + H2O <=> 2-Oxoglutarate + Ammonia + NADPH + H+ (R00248, EC 1.4.1.13). Catalysed by glutamate synthase (NADPH) large chain: gltB (RZS32_008200).
  2-Phospho-D-glycerate <=> Phosphoenolpyruvate. 2-Phospho-D-glycerate <=> Phosphoenolpyruvate + H2O (R00658, EC 4.2.1.11). Catalysed by enolase 1/2/3: eno (RZS32_015505).
  Acetyl phosphate <=> Acetyl-CoA. Acetyl-CoA + Orthophosphate <=> CoA + Acetyl phosphate (R00230, EC 2.3.1.8). Catalysed by phosphate acetyltransferase: pta (RZS32_008735).
  10-Formyltetrahydrofolate <=> 5,10-Methenyltetrahydrofolate. 5,10-Methenyltetrahydrofolate + H2O <=> 10-Formyltetrahydrofolate + H+ (R01655, EC 3.5.4.9). Catalysed by methylenetetrahydrofolate dehydrogenase (NADP+) / methenyltetrahydrofolate cyclohydrolase: folD (RZS32_012265).
  5,10-Methenyltetrahydrofolate <=> 5,10-Methylenetetrahydrofolate. 5,10-Methylenetetrahydrofolate + NADP+ <=> 5,10-Methenyltetrahydrofolate + NADPH (R01220, EC 1.5.1.5). Catalysed by methylenetetrahydrofolate dehydrogenase (NADP+) / methenyltetrahydrofolate cyclohydrolase: folD.
  Maleic acid <=> Fumarate (R01087, EC 5.2.1.1). Catalysed by maleate isomerase: RZS32_017400.
  (2R)-3-Sulfolactate <=> 3-Sulfopyruvate. (2R)-3-Sulfolactate + NAD+ <=> 3-Sulfopyruvate + NADH + H+ (R07136, EC 1.1.1.37). Catalysed by malate dehydrogenase: mdh.
  3-Sulfopyruvate <=> Sulfoacetaldehyde. 3-Sulfopyruvate <=> Sulfoacetaldehyde + CO2 (R05774, EC 4.1.1.79). Catalysed by sulfopyruvate decarboxylase subunit alpha: comD (RZS32_001940); sulfopyruvate decarboxylase subunit beta: comE (RZS32_001945).
  Trimethylamine <=> 2-(Methylthio)ethanesulfonate. Trimethylamine + Coenzyme M <=> 2-(Methylthio)ethanesulfonate + Dimethylamine (R09124, EC 2.1.1.250). Catalysed by trimethylamine---corrinoid protein Co-methyltransferase: RZS32_004780, RZS32_016315.
  S,S-Dimethyl-beta-propiothetin <=> Dimethyl sulfide + Acrylic acid (R02574, EC 4.4.1.3). Catalysed by dimethylpropiothetin dethiomethylase: RZS32_001560; dimethylpropiothetin dethiomethylase: dddP (RZS32_010375).
  2-Oxo-2,3-dihydrofuran-5-acetate <=> 3-Oxoadipate. 2-Oxo-2,3-dihydrofuran-5-acetate + H2O <=> 3-Oxoadipate (R02991, EC 3.1.1.24). Catalysed by 3-oxoadipate enol-lactonase: pcaD (RZS32_013770).
  3-(Methylthio)propanoate <=> 3-(Methylthio)propanoyl-CoA. ATP + 3-(Methylthio)propanoate + CoA <=> AMP + Diphosphate + 3-(Methylthio)propanoyl-CoA (R10820, EC 6.2.1.44). Catalysed by 3-(methylthio)propionyl---CoA ligase: RZS32_004725, RZS32_012560.
  Thiosulfate <=> Sulfate. Thiosulfate + 5 H2O + 8 Ferricytochrome c <=> 2 Sulfate + 8 Ferrocytochrome c + 10 H+ (R10151). Catalysed by L-cysteine S-thiosulfotransferase: soxA (RZS32_013630); L-cysteine S-thiosulfotransferase: soxX (RZS32_013615); sulfane dehydrogenase subunit SoxC: soxC (RZS32_013640); sulfur-oxidizing protein SoxY: soxY (RZS32_013620); sulfur-oxidizing protein SoxZ: soxZ (RZS32_013625); S-disulfanyl-L-cysteine oxidoreductase SoxD: RZS32_013645.
  (Z)-But-2-ene-1,2,3-tricarboxylate <=> (2S,3R)-3-Hydroxybutane-1,2,3-tricarboxylate. (2S,3R)-3-Hydroxybutane-1,2,3-tricarboxylate <=> (Z)-But-2-ene-1,2,3-tricarboxylate + H2O (R04425, EC 4.2.1.99). Catalysed by aconitate hydratase A / 2-methylisocitrate dehydratase: acnA.
  Glycolate <=> Glyoxylate. Glycolate + Oxygen <=> Glyoxylate + Hydrogen peroxide (R00475, EC 1.1.3.15). Catalysed by glycolate dehydrogenase FAD-binding subunit: glcE (RZS32_008820); glycolate dehydrogenase iron-sulfur subunit: glcF (RZS32_008815).
  Glycolate <=> Glyoxylate. Glycolate + Acceptor <=> Glyoxylate + Reduced acceptor (R00476, EC 1.1.99.14). Catalysed by glycolate dehydrogenase FAD-binding subunit: glcE; glycolate dehydrogenase iron-sulfur subunit: glcF.
  Pyruvate <=> Phosphoenolpyruvate. ATP + Pyruvate <=> ADP + Phosphoenolpyruvate (R00200, EC 2.7.1.40). Catalysed by pyruvate kinase: pyk (RZS32_005675).
  Phosphonoacetaldehyde <=> Acetaldehyde. Phosphonoacetaldehyde + H2O <=> Acetaldehyde + Orthophosphate (R00747, EC 3.11.1.1). Catalysed by phosphonoacetaldehyde hydrolase: phnX (RZS32_003865).
  Pyruvate <=> Acetyl-CoA. Pyruvate + CoA + NAD+ <=> Acetyl-CoA + CO2 + NADH + H+ (R00209, EC 1.2.1.104). Catalysed by pyruvate dehydrogenase E1 component subunit alpha: pdhA (RZS32_000080); pyruvate dehydrogenase E1 component subunit beta: RZS32_000085; dihydrolipoyl dehydrogenase: lpdA (RZS32_006775), lpdA (RZS32_015310).
  Oxaloacetate + Glycine <=> Glyoxylate + L-Aspartate. Glycine + Oxaloacetate <=> Glyoxylate + L-Aspartate (R00373, EC 2.6.1.35). Catalysed by glycine---oxaloacetate transaminase: bhcA (RZS32_001835).
  L-Glutamate <=> L-Glutamine. 2 L-Glutamate + NADP+ <=> L-Glutamine + 2-Oxoglutarate + NADPH + H+ (R00114, EC 1.4.1.13). Catalysed by glutamate synthase (NADPH) large chain: gltB.
  2-Oxoglutarate <=> Succinyl-CoA. 2-Oxoglutarate + CoA + NAD+ <=> Succinyl-CoA + CO2 + NADH + H+ (R08549, EC 1.2.1.105). Catalysed by dihydrolipoyl dehydrogenase: lpdA; 2-oxoglutarate dehydrogenase E2 component (dihydrolipoamide succinyltransferase): odhB (RZS32_006790).
  L-Glutamate <=> L-Glutamyl-tRNA(Glu). tRNA(Glu) + L-Glutamate + ATP <=> L-Glutamyl-tRNA(Glu) + Diphosphate + AMP (R05578, EC 6.1.1.17). Catalysed by glutamyl-tRNA synthetase: gltX (RZS32_011740), gltX (RZS32_017755).
  5-Aminolevulinate <=> Porphobilinogen. 2 5-Aminolevulinate <=> Porphobilinogen + 2 H2O (R00036, EC 4.2.1.24). Catalysed by porphobilinogen synthase: hemB (RZS32_015730).
  Porphobilinogen <=> Hydroxymethylbilane. 4 Porphobilinogen + H2O <=> Hydroxymethylbilane + 4 Ammonia (R00084, EC 2.5.1.61). Catalysed by hydroxymethylbilane synthase: hemC (RZS32_010395).
  Uroporphyrinogen III <=> Precorrin 2. 2 S-Adenosyl-L-methionine + Uroporphyrinogen III <=> 2 S-Adenosyl-L-homocysteine + Precorrin 2 (R03194, EC 2.1.1.107). Catalysed by uroporphyrin-III C-methyltransferase / precorrin-2 dehydrogenase / sirohydrochlorin ferrochelatase: cysG (RZS32_018225); uroporphyrin-III C-methyltransferase: cobA (RZS32_018355).
  Precorrin 2 <=> Sirohydrochlorin. Precorrin 2 + NAD+ <=> Sirohydrochlorin + NADH + H+ (R03947, EC 1.3.1.76). Catalysed by uroporphyrin-III C-methyltransferase / precorrin-2 dehydrogenase / sirohydrochlorin ferrochelatase: cysG.
  3-Phospho-D-glycerate <=> 3-Phosphonooxypyruvate. 3-Phospho-D-glycerate + NAD+ <=> 3-Phosphonooxypyruvate + NADH + H+ (R01513, EC 1.1.1.95). Catalysed by D-3-phosphoglycerate dehydrogenase / 2-oxoglutarate reductase: serA (RZS32_008535).
  L-Serine <=> O-Acetyl-L-serine. L-Serine + Acetyl-CoA <=> O-Acetyl-L-serine + CoA (R00586, EC 2.3.1.30). Catalysed by serine O-acetyltransferase: cysE (RZS32_000105).
  2-Phospho-D-glycerate <=> 3-Phospho-D-glycerate (R01518, EC 5.4.2.12). Catalysed by 2,3-bisphosphoglycerate-independent phosphoglycerate mutase: gpmI (RZS32_009320).
  alpha-D-Glucose 6-phosphate <=> beta-D-Fructose 6-phosphate (R02740, EC 5.3.1.9). Catalysed by glucose-6-phosphate isomerase: pgi.
  Homogentisate <=> 4-Maleylacetoacetate. Homogentisate + Oxygen <=> 4-Maleylacetoacetate (R02519, EC 1.13.11.5). Catalysed by homogentisate 1,2-dioxygenase: hmgA (RZS32_005890).
  3,4-Dihydroxybenzoate <=> 3-Carboxy-cis,cis-muconate. 3,4-Dihydroxybenzoate + Oxygen <=> 3-Carboxy-cis,cis-muconate (R01631, EC 1.13.11.3). Catalysed by protocatechuate 3,4-dioxygenase, alpha subunit: pcaG (RZS32_002450); protocatechuate 3,4-dioxygenase, beta subunit: pcaH (RZS32_002445).
  Formate <=> CO2. Formate + NAD+ <=> H+ + CO2 + NADH (R00519, EC 1.17.1.9). Catalysed by formate dehydrogenase major subunit: RZS32_011600; formate dehydrogenase iron-sulfur subunit: fdh3B (RZS32_011605).
  4-Hydroxybenzoate <=> 3,4-Dihydroxybenzoate. 4-Hydroxybenzoate + Oxygen + NADPH + H+ <=> 3,4-Dihydroxybenzoate + NADP+ + H2O (R01298, EC 1.14.13.2). Catalysed by p-hydroxybenzoate 3-monooxygenase: pobA (RZS32_013775).
  S-Formylglutathione <=> Formate. S-Formylglutathione + H2O <=> Formate + Glutathione (R00527, EC 3.1.2.12). Catalysed by S-formylglutathione hydrolase: fghA (RZS32_007080).
  Methylamine <=> N-Methyl-L-glutamate. Methylamine + L-Glutamate <=> Ammonia + N-Methyl-L-glutamate (R01586, EC 2.1.1.21). Catalysed by methylamine---glutamate N-methyltransferase subunit A: RZS32_004830; methylamine---glutamate N-methyltransferase subunit B: RZS32_004825, RZS32_017950.
  3-Hydroxypimeloyl-CoA <=> 3-Oxopimeloyl-CoA. 3-Hydroxypimeloyl-CoA + NAD+ <=> 3-Oxopimeloyl-CoA + NADH + H+ (R05305, EC 1.1.1.35). Catalysed by 3-hydroxyacyl-CoA dehydrogenase: RZS32_013845.
  Acrylic acid <=> Acrylamide. Acrylic acid + Ammonia <=> Acrylamide + H2O (R05551, EC 3.5.1.4). Catalysed by amidase: RZS32_018075.
  Acrylamide <=> Acrylonitrile. Acrylamide <=> Acrylonitrile + H2O (R05379, EC 4.2.1.84). Catalysed by nitrile hydratase subunit alpha: nthA (RZS32_005035).
  3'-Phosphoadenylyl sulfate <=> Adenylyl sulfate. 3'-Phosphoadenylyl sulfate + H2O <=> Adenylyl sulfate + Orthophosphate (R00508, EC 3.1.3.7). Catalysed by 3'(2'), 5'-bisphosphate nucleotidase: cysQ (RZS32_008105).
  O-Succinyl-L-homoserine + Hydrogen sulfide <=> L-Homocysteine + Succinate (R01288, EC 2.5.1.-). Catalysed by O-succinylhomoserine sulfhydrylase: metZ (RZS32_000960).
  Methanethiol <=> Dimethyl sulfide. S-Adenosyl-L-methionine + Methanethiol <=> S-Adenosyl-L-homocysteine + Dimethyl sulfide (R11546, EC 2.1.1.334). Catalysed by methanethiol S-methyltransferase: RZS32_017375.
  Thiosulfate <=> Sulfite. Thiosulfate + Cyanide ion <=> Sulfite + Thiocyanate (R01931, EC 2.8.1.1). Catalysed by thiosulfate/3-mercaptopyruvate sulfurtransferase: sseA (RZS32_007045).
  D-Glucose 1-phosphate <=> UDP-glucose. UTP + D-Glucose 1-phosphate <=> Diphosphate + UDP-glucose (R00289, EC 2.7.7.9). Catalysed by UTP--glucose-1-phosphate uridylyltransferase: galU (RZS32_008115).
  (R)-Lactate <=> Pyruvate. (R)-Lactate + NAD+ <=> Pyruvate + NADH + H+ (R00704, EC 1.1.1.28). Catalysed by D-lactate dehydrogenase (quinone): dld (RZS32_002810).
  Pyridoxamine <=> Pyridoxal. Pyridoxamine + H2O + Oxygen <=> Pyridoxal + Ammonia + Hydrogen peroxide (R01710, EC 1.4.3.5). Catalysed by pyridoxamine 5'-phosphate oxidase: pdxH (RZS32_017560).
  Pyridoxine <=> Pyridoxal. Pyridoxine + Oxygen <=> Pyridoxal + Hydrogen peroxide (R01711, EC 1.4.3.5). Catalysed by pyridoxamine 5'-phosphate oxidase: pdxH.
  O-Phospho-L-homoserine <=> L-Threonine. O-Phospho-L-homoserine + H2O <=> L-Threonine + Orthophosphate (R01466, EC 4.2.3.1). Catalysed by threonine synthase: thrC (RZS32_012425).
  L-Homoserine <=> O-Succinyl-L-homoserine. Succinyl-CoA + L-Homoserine <=> CoA + O-Succinyl-L-homoserine (R01777, EC 2.3.1.46). Catalysed by homoserine O-succinyltransferase/O-acetyltransferase: metA (RZS32_016340).
  LL-2,6-Diaminoheptanedioate <=> meso-2,6-Diaminoheptanedioate (R02735, EC 5.1.1.7). Catalysed by diaminopimelate epimerase: dapF (RZS32_010120).
  meso-2,6-Diaminoheptanedioate <=> L-Lysine. meso-2,6-Diaminoheptanedioate <=> L-Lysine + CO2 (R00451, EC 4.1.1.20). Catalysed by diaminopimelate decarboxylase: lysA (RZS32_006735).
  (S)-Mandelate <=> (R)-Mandelate (R03791, EC 5.1.2.2). Catalysed by mandelate racemase: RZS32_008540.
  (S)-4-Hydroxymandelate <=> (R)-4-Hydroxymandelate (R04161, EC 5.1.2.2). Catalysed by mandelate racemase: RZS32_008540.
  2,3,4,5-Tetrahydrodipicolinate <=> (2S,4S)-4-Hydroxy-2,3,4,5-tetrahydrodipicolinate. 2,3,4,5-Tetrahydrodipicolinate + NAD+ + H2O <=> (2S,4S)-4-Hydroxy-2,3,4,5-tetrahydrodipicolinate + NADH + H+ (R04198, EC 1.17.1.8). Catalysed by 4-hydroxy-tetrahydrodipicolinate reductase: dapB (RZS32_007225).
  2,3,4,5-Tetrahydrodipicolinate <=> (2S,4S)-4-Hydroxy-2,3,4,5-tetrahydrodipicolinate. 2,3,4,5-Tetrahydrodipicolinate + NADP+ + H2O <=> (2S,4S)-4-Hydroxy-2,3,4,5-tetrahydrodipicolinate + NADPH + H+ (R04199, EC 1.17.1.8). Catalysed by 4-hydroxy-tetrahydrodipicolinate reductase: dapB.
  2,3,4,5-Tetrahydrodipicolinate <=> N-Succinyl-2-L-amino-6-oxoheptanedioate. Succinyl-CoA + 2,3,4,5-Tetrahydrodipicolinate + H2O <=> CoA + N-Succinyl-2-L-amino-6-oxoheptanedioate (R04365, EC 2.3.1.117). Catalysed by 2,3,4,5-tetrahydropyridine-2,6-dicarboxylate N-succinyltransferase: dapD (RZS32_009785).
  N-Succinyl-LL-2,6-diaminoheptanedioate <=> N-Succinyl-2-L-amino-6-oxoheptanedioate. N-Succinyl-LL-2,6-diaminoheptanedioate + 2-Oxoglutarate <=> N-Succinyl-2-L-amino-6-oxoheptanedioate + L-Glutamate (R04475, EC 2.6.1.17). Catalysed by acetylornithine/N-succinyldiaminopimelate aminotransferase: RZS32_004160.
  Chloroacetic acid <=> Glycolate. Chloroacetic acid + H2O <=> Glycolate + Hydrochloric acid (R05287, EC 3.8.1.2). Catalysed by 2-haloacid dehalogenase: RZS32_013800.
  Phenylacetonitrile <=> 2-Phenylacetamide. Phenylacetonitrile + H2O <=> 2-Phenylacetamide (R07854, EC 4.2.1.84). Catalysed by nitrile hydratase subunit alpha: nthA.
  2-Phenylacetamide <=> Phenylacetic acid. 2-Phenylacetamide + H2O <=> Phenylacetic acid + Ammonia (R02540, EC 3.5.1.4). Catalysed by amidase: RZS32_018075.
  Bromoxynil <=> 3,5-Dibromo-4-hydroxybenzamide. Bromoxynil + H2O <=> 3,5-Dibromo-4-hydroxybenzamide (R07780, EC 4.2.1.84). Catalysed by nitrile hydratase subunit alpha: nthA.
  Benzonitrile <=> Benzamide. Benzonitrile + H2O <=> Benzamide (R05596, EC 4.2.1.84). Catalysed by nitrile hydratase subunit alpha: nthA.
  Benzamide <=> Benzoate. Benzamide + H2O <=> Benzoate + Ammonia (R05590, EC 3.5.1.4). Catalysed by amidase: RZS32_018075.
  2,4-Diamino-6-nitrotoluene <=> 2,4-Diamino-6-hydroxylaminotoluene (R08034, EC 1.2.7.1). Catalysed by pyruvate ferredoxin oxidoreductase alpha subunit: RZS32_002800; pyruvate ferredoxin oxidoreductase beta subunit: RZS32_002790.
  D-erythro-3-Hydroxyaspartate <=> Iminoaspartate. D-erythro-3-Hydroxyaspartate <=> Iminoaspartate + H2O (R13464, EC 4.2.1.184). Catalysed by (3S)-3-hydroxy-D-aspartate dehydratase: bhcB (RZS32_001840).

Name of this pathway: Microbial metabolism in diverse environments - Roseovarius rhodophyticola
KEGG pathway rrl01120
Class: Pathway map

[Modules complete in this genome]
  Sulfur oxidation, SOX system, thiosulfate => sulfate (M00595)
  CAM (Crassulacean acid metabolism), light (M00169)
